One subsystem of C4GEM_v3 (hageman/DigiGEM), a genome-scale metabolic model of an organism or community that the file does not name: 15 reactions.

1. isochorismate synthase 1 (ICS1) / isochorismate mutase
   Chorismate <=> Isochorismate  (cytosol)

2. menaquinone biosynthesis protein-related, EC 2.5.1.64
   2-Oxoglutarate + Isochorismate => 2-Succinyl-6-hydroxy-2,4-cyclohexadiene-1-carboxylate + CO2 + Pyruvate  (cytosol)

3. 2-oxoglutarate decarboxylase/ hydro-lyase/ magnesium ion binding / thiamin pyrophosphate binding, EC 2.2.1.9
   2-Oxoglutarate + Isochorismate => 2-Succinyl-5-enolpyruvyl-6-hydroxy-3-cyclohexene-1-carboxylate + CO2  (cytosol)

4. NADH-ubiquinone oxidoreductase chain 3, putative, EC 1.6.5.3
   Ubiquinol <=> 2 H+ + Ubiquinone  (cytosol)

5. hexaprenyldihydroxybenzoate methyltransferase
   2-Hexaprenyl-3-methyl-5-hydroxy-6-methoxy-1,4-benzoquinone + S-Adenosyl-L-methionine => S-Adenosyl-L-homocysteine + Ubiquinone  (cytosol)

6. hexaprenyldihydroxybenzoate methyltransferase
   3-Hexaprenyl-4,5-dihydroxybenzoate + S-Adenosyl-L-methionine => 3-Hexaprenyl-4-hydroxy-5-methoxybenzoate + S-Adenosyl-L-homocysteine  (cytosol)

7. monooxygenase family protein, EC 1.14.13.-
   2-Hexaprenyl-6-methoxyphenol + Oxygen => 2-Hexaprenyl-6-methoxy-1,4-benzoquinone + H2O  (cytosol)

8. UbiE/COQ5 methyltransferase family, EC 2.1.1.-
   2-Hexaprenyl-6-methoxy-1,4-benzoquinone + S-Adenosyl-L-methionine => 2-Hexaprenyl-3-methyl-6-methoxy-1,4-benzoquinone + S-Adenosyl-L-homocysteine  (cytosol)

9. UbiE/COQ5 methyltransferase family protein, EC 2.1.1.-
   2-Octaprenyl-6-methoxy-1,4-benzoquinone + S-Adenosyl-L-methionine => 2-Octaprenyl-3-methyl-6-methoxy-1,4-benzoquinone + S-Adenosyl-L-homocysteine  (cytosol)

10. UbiA prenyltransferase family protein, EC 2.5.1.-
   4-Hydroxybenzoate + all-trans-Hexaprenyl diphosphate => 3-Hexaprenyl-4-hydroxybenzoate + Pyrophosphate  (cytosol)

11. UbiA prenyltransferase family protein, EC 2.5.1.-
   1,4-Dihydroxy-2-naphthoate + all-trans-Octaprenyl diphosphate <=> 2-Demethylmenaquinone + CO2 + Pyrophosphate  (cytosol)

12. UbiE/COQ5 methyltransferase family protein, EC 2.1.1.-
   2-Demethylmenaquinone + S-Adenosyl-L-methionine => Menaquinone + S-Adenosyl-L-homocysteine  (cytosol)

13. UbiA prenyltransferase family protein, EC 2.5.1.-
   1,4-Dihydroxy-2-naphthoate + Phytyl diphosphate => 2-Phytyl-1,4-naphthoquinone + CO2 + Pyrophosphate  (cytosol)

14. UbiE/COQ5 methyltransferase family protein, EC 2.1.1.-
   2-Phytyl-1,4-naphthoquinone + S-Adenosyl-L-methionine => Phylloquinone + S-Adenosyl-L-homocysteine  (cytosol)

15. naphthoate synthase, putative / dihydroxynaphthoic acid synthetase, putative / DHNA synthetase, putative, EC 4.1.3.36
   2-Succinylbenzoyl-CoA <=> 1,4-Dihydroxy-2-naphthoyl-CoA + H2O  (cytosol)

Subsystem: Ubiquinone biosynthesis